Generated by homology with MetaCyc database (JunGeng/Microbiota-D3): TCA cycle IV (2-oxoglutarate decarboxylase)
Organism: Blautia obeum ATCC 29174
3 reactions and 4 genes.

reaction | equation | compartment | EC | gene rule | PMID
FUMHYDR-RXN: fumarase;fumarate hydratase;fumarase C;fumarase A;fumarase B | (S)-malate <=> fumarate + H2O | system | 4.2.1.2 | NQ503_RS07670 | -
CITSYN-RXN: citrate synthase | acetyl-CoA + oxaloacetate + H2O => citrate + coenzyme A + H+ | system | 2.3.3.16, 2.3.3.1 | NQ503_RS11020 or NQ503_RS13350 | -
ISOCITDEH-RXN: isocitrate dehydrogenase;NADP-dependent isocitrate dehydrogenase;NADP+-dependent isocitrate dehydrogenase | NADP+ + D-threo-isocitrate <=> 2-oxoglutarate + CO2 + NADPH | system | 1.1.1.42 | NQ503_RS07845 | -